Thiamine metabolism in an organism or community that the file does not name
Subsystem of SRR9275007.asm1 (Gibbons-Lab/2021_microbiome_course_data), a genome-scale metabolic model of an organism or community that the file does not name. It holds 4 reactions and 2 genes.
The model file names no subsystems; reactions are grouped by the subsystem or pathway that their identifiers have in BiGG, VMH, KEGG or MetaCyc, so a group may be only a fragment of its pathway.

1. 4 amino 5 hydroxymethyl 2 methylpyrimidine synthetase
   5-amino-1-(5-phospho-D-ribosyl)imidazole + 2 H+ => 4-Amino-5-hydroxymethyl-2-methylpyrimidine + Glycolaldehyde + Phosphate  (cytosol)
   Genes: k141_37_17
   MetaNetX MNXR95632

2. Thiamin phosphatase, EC 3.1.3.2
   H2O + Thiamin monophosphate => Phosphate + Thiamin  (cytosol)
   MetaNetX MNXR138861

3. Thiaminase, EC 3.5.99.2
   H2O + Thiamin => 4-Amino-5-hydroxymethyl-2-methylpyrimidine + 4-Methyl-5-(2-hydroxyethyl)-thiazole + H+  (cytosol)
   MetaNetX MNXR138876

4. Thiazole synthesis from xylulose
   L-Cysteine + 1-deoxy-D-xylulose + Oxidized ferredoxin + L-Tyrosine => 4-Hydroxy-benzyl alcohol + 4-Methyl-5-(2-hydroxyethyl)-thiazole + CO2 + Reduced ferredoxin + H2O + 2 H+ + Ammonium + Pyruvate  (cytosol)
   Genes: k141_46_102
   MetaNetX MNXR104863